Inositol phosphate metabolism in Enterobacter sp. (strain 638)
Subsystem of Path2Models BMID000000141544, a genome-scale metabolic model of Enterobacter sp. (strain 638). It holds 5 reactions and 4 genes.
The model assigns no subsystems; reactions are grouped by the KEGG pathway of their KEGG reaction, so a group may be only a fragment of its pathway. Arrows are two-way because the pipeline did not curate directions.

- glycerone phosphate <-> D-glyceraldehyde 3-phosphate in the intracellular. D-glyceraldehyde-3-phosphate aldose-ketose-isomerase (EC 5.3.1.1), encoded by Ent638_4052 or MetaCyc_GJC8_1445_MONOMER.
- H2O + 1D-myo-inositol 4-phosphate(2-) <-> myo-inositol + phosphate in the intracellular. 1D-myo-Inositol 4-phosphate phosphohydrolase (EC 3.1.3.25), encoded by Ent638_3030.
- H2O + 1D-myo-inositol 3-phosphate(2-) <-> myo-inositol + phosphate in the intracellular. 1D-myo-Inositol 3-phosphate phosphohydrolase (EC 3.1.3.25), encoded by Ent638_3030 or MetaCyc_GJC8_1273_MONOMER.
- H2O + 1D-myo-inositol 1-phosphate(2-) <-> myo-inositol + phosphate in the intracellular. 1D-myo-Inositol 1-phosphate phosphohydrolase (EC 3.1.3.25), encoded by Ent638_3030 or MetaCyc_GJC8_1273_MONOMER.
- beta-D-glucose 6-phosphate(2-) <-> 1D-myo-inositol 3-phosphate(2-) in the intracellular. 1D-myo-inositol-3-phosphate lyase (isomerizing) (EC 5.5.1.4), no gene assigned.